One subsystem of 674529.0 (lanl/friendlyNets), a genome-scale metabolic model of Bacteroides faecis: 18 reactions and 13 genes.
The model file names no subsystems; reactions are grouped by the subsystem or pathway that their identifiers have in BiGG, VMH, KEGG or MetaCyc, so a group may be only a fragment of its pathway.

1. phosphoenolpyruvate:D-arabinose-5-phosphate C-(1-carboxyvinyl)transferase (phosphate-hydrolysing, 2-carboxy-2-oxoethyl-forming), EC 2.5.1.55, 4.1.2.16
   H2O + Phosphoenolpyruvate + D-Arabinose5-phosphate => 3-Deoxy-D-manno-octulosonate8-phosphate + Phosphate  (cytosol)
   Genes: kdsA

2. 3-Deoxy-D-manno-octulosonate-8-phosphate 8-phosphohydrolase, EC 3.1.3.45
   H2O + 3-Deoxy-D-manno-octulosonate8-phosphate => KDO + Phosphate  (cytosol)
   Genes: K6V30_RS22160 or K6V30_RS21950

3. CTP:3-deoxy-D-manno-octulosonate cytidylyltransferase, EC 2.7.7.38
   CTP + KDO => CMP-KDO + PPi + H+  (cytosol)
   Genes: kdsB

4. CMP-3-deoxy-D-manno-oct-2-ulosonate:(KDO)-lipid IVA 3-deoxy-D-manno-oct-2-ulosonate transferase, EC 2.4.99.13
   KDO-lipid IV(A) + CMP-KDO <=> CMP + H+ + kdo2-lipid iva  (cytosol)
   Genes: K6V30_RS02680

5. Endotoxin Synthesis (lauroyl transferase), EC 2.3.1.-, 2.3.1.241
   kdo2-lipid iva + Dodecanoyl-ACP => Lauroyl-KDO2-lipid IV(A) + ACP  (cytosol)
   Genes: WP_029425708.1

6. Endotoxin Synthesis (myristoyl transferase), EC 2.3.1.-
   Lauroyl-KDO2-lipid IV(A) + Myristoyl-ACP => kdo2-lipid a + ACP  (cytosol)

7. CMP-3-deoxy-D-manno-oct-2-ulosonate:lipid IVA 3-deoxy-D-manno-oct-2-ulosonate transferase, EC 2.4.99.12
   CMP-KDO + Lipid IV(A) <=> CMP + H+ + KDO-lipid IV(A)  (cytosol)
   Genes: K6V30_RS02680

8. (R)-3-Hydroxytetradecanoly-[acyl-carrier-protein]:UDP-N-acetyl-glucosamine 3-O-(3-hydroxytetradecanoyl)transferase, EC 2.3.1.129
   UDP-N-acetylglucosamine + H+ + HMA => UDP-3-O-(beta-hydroxymyristoyl)-N-acetylglucosamine + ACP  (cytosol)
   Genes: lpxA or lpxA or K6V30_RS05430

9. UDP-3-O-[(3R)-3-hydroxymyristoyl]-N-acetylglucosamine amidohydrolase, EC 3.5.1.108
   UDP-3-O-(beta-hydroxymyristoyl)-N-acetylglucosamine + H2O <=> Acetate + UDP-3-O-(beta-hydroxymyristoyl)-D-glucosamine  (cytosol)
   Genes: K6V30_RS09620

10. (3R)-3-hydroxymyristoyl-[acyl-carrier protein]:UDP-3-O-[(3R)-3-hydroxymyristoyl]-alpha-D-glucosamine N-acetyltransferase, EC 2.3.1.191
   UDP-3-O-(beta-hydroxymyristoyl)-D-glucosamine + HMA => UDP-2,3-bis(3-hydroxytetradecanoyl)glucosamine + ACP  (cytosol)
   Genes: lpxD

11. UDP-2,3-bis(3-hydroxytetradecanoyl)glucosamine:2,3-bis-(3-hydroxytetradecanoyl)-alpha-D-glucosaminyl-1-phosphate 2,3-bis(3-hydroxytetradecanoyl)-glucosaminyltransferase, EC 2.4.1.182
   UDP-2,3-bis(3-hydroxytetradecanoyl)glucosamine + Lipid X <=> UDP + Lipid A disaccharide  (cytosol)
   Genes: lpxB

12. ATP:2,3,2',3'-tetrakis(3-hydroxytetradecanoyl)-D-glucosaminyl-beta-D-1,6-glucosaminyl-alpha-phosphate 4-O'-phosphotransferase, EC 2.7.1.130
   Lipid A disaccharide + ATP => Lipid IV(A) + ADP + H+  (cytosol)
   Genes: lpxK

13. UDP-2,3-bis[(3R)-3-hydroxymyristoyl]-alpha-D-glucosamine 2,3-bis[(3R)-3-hydroxymyristoyl]-beta-D-glucosaminyl 1-phosphate phosphohydrolase, EC 3.6.1.54
   H2O + UDP-2,3-bis(3-hydroxytetradecanoyl)glucosamine => 2 H+ + UMP + Lipid X  (cytosol)
   Genes: K6V30_RS06890

14. D-glycero-beta-D-manno-heptose-7-phosphate aldose-ketose-isomerase, EC 5.3.1.28
   Sedoheptulose7-phosphate => D-Glycero-D-manno-heptose7-phosphate  (cytosol)

15. ATP:D-glycero-beta-D-manno-heptose 7-phosphate 1-phosphotransferase, EC 2.7.1.167
   D-Glycero-D-manno-heptose7-phosphate + ATP => D-Glycero-D-manno-heptose1-7-bisphosphate + ADP + H+  (cytosol)

16. D-glycero-beta-D-manno-heptose 1,7-bisphosphate 7-phosphohydrolase, EC 3.1.3.82
   H2O + D-Glycero-D-manno-heptose1-7-bisphosphate => D-Glycero-D-manno-heptose1-phosphate + Phosphate  (cytosol)

17. ATP:D-glycero-beta-D-manno-heptose 1-phosphate adenylyltransferase, EC 2.7.7.70
   ATP + D-Glycero-D-manno-heptose1-phosphate => ADP-D-glycero-D-manno-heptose + PPi  (cytosol)

18. ADP-D-glycero-D-manno-heptose 6-epimerase, EC 5.1.3.20
   ADP-D-glycero-D-manno-heptose => ADP-L-glycero-D-manno-heptose  (cytosol)

Genes: lpxK, kdsA, K6V30_RS22160, K6V30_RS21950, lpxB, lpxD, K6V30_RS09620, kdsB, WP_029425708.1, K6V30_RS02680, lpxA, K6V30_RS05430, K6V30_RS06890

Subsystem: Lipopolysaccharide biosynthesis